Pantothenate and CoA biosynthesis in an organism or community that the file does not name
Subsystem of bin22.mdl (vicru93/Community-scale-metabolic-modelling-in-AD), a genome-scale metabolic model of an organism or community that the file does not name. It holds 12 reactions and 21 genes.
The model file names no subsystems; reactions are grouped by the subsystem or pathway that their identifiers have in BiGG, VMH, KEGG or MetaCyc, so a group may be only a fragment of its pathway.

reaction | equation | compartment | EC | gene rule | PMID
rxn06023_c0: CoA:apo-[acyl-carrier-protein] pantetheinephosphotransferase | CoA + apo-ACP ⇌ Adenosine 3-5-bisphosphate + ACP | cytosol | 2.7.8.7, 2.7.8.- | bin22.fa_assembly.RAST.CDS.73 and bin22.fa_assembly.RAST.CDS.73_mRNA | -
rxn12510_c0: ATP:pantothenate 4'-phosphotransferase | ATP + PAN → ADP + H+ + 4-phosphopantothenate | cytosol | 2.7.1.33 | bin22.fa_assembly.RAST.CDS.505 and bin22.fa_assembly.RAST.CDS.505_mRNA | -
rxn09177_c0: (R)-4'-Phosphopantothenate:L-cysteine ligase | CTP + L-Cysteine + 4-phosphopantothenate → PPi + CMP + 2 H+ + (R)-4'-Phosphopantothenoyl-L-cysteine | cytosol | 6.3.2.5 | bin22.fa_assembly.RAST.CDS.1802 and bin22.fa_assembly.RAST.CDS.1096 | -
rxn02341_c0: N-[(R)-4'-Phosphopantothenoyl]-L-cysteine carboxy-lyase | H+ + (R)-4'-Phosphopantothenoyl-L-cysteine → CO2 + Phosphopantetheine | cytosol | 4.1.1.36 | bin22.fa_assembly.RAST.CDS.1802 and bin22.fa_assembly.RAST.CDS.1096 | -
rxn02175_c0: ATP:pantetheine-4'-phosphate adenylyltransferase | ATP + Phosphopantetheine → PPi + Dephospho-CoA | cytosol | 2.7.7.3 | bin22.fa_assembly.RAST.CDS.1493 and bin22.fa_assembly.RAST.CDS.357 and bin22.fa_assembly.RAST.CDS.1493_mRNA and bin22.fa_assembly.RAST.CDS.357_mRNA | -
rxn12512_c0: (R)-4'-Phosphopantothenate:L-cysteine ligase | ATP + L-Cysteine + 4-phosphopantothenate → PPi + AMP + 2 H+ + (R)-4'-Phosphopantothenoyl-L-cysteine | cytosol | 6.3.2.51, 6.3.2.5 | bin22.fa_assembly.RAST.CDS.1802 and bin22.fa_assembly.RAST.CDS.1096 | -
rxn03047_c0: ATP:pantothenate 4'-phosphotransferase | ATP + N-Pantothenoylcysteine → ADP + H+ + (R)-4'-Phosphopantothenoyl-L-cysteine | cytosol | 2.7.1.33 | bin22.fa_assembly.RAST.CDS.505 and bin22.fa_assembly.RAST.CDS.505_mRNA | -
rxn01790_c0: (R)-Pantoate:NADP+ 2-oxidoreductase | NADP + Pantoate ⇌ NADPH + H+ + 2-Dehydropantoate | cytosol | 1.1.1.169 | bin22.fa_assembly.RAST.CDS.517_mRNA and bin22.fa_assembly.RAST.CDS.517 | -
rxn02128_c0: ATP:pantothenate 4'-phosphotransferase | ATP + Pantetheine → ADP + H+ + Phosphopantetheine | cytosol | 2.7.1.33, 2.7.1.34 | bin22.fa_assembly.RAST.CDS.505 and bin22.fa_assembly.RAST.CDS.505_mRNA | -
rxn00003_c0: pyruvate:pyruvate acetaldehydetransferase (decarboxylating) | 2 Pyruvate + H+ → CO2 + ALCTT | cytosol | 2.2.1.6 | - | -
rxn02186_c0: 2,3-Dihydroxy-3-methylbutanoate:NADP+ oxidoreductase (isomerizing) | NADPH + H+ + ALCTT ⇌ NADP + 2,3-Dihydroxy-isovalerate | cytosol | 1.1.1.86 | bin22.fa_assembly.RAST.CDS.1009 | -
rxn00898_c0: 2,3-Dihydroxy-3-methylbutanoate hydro-lyase | 2,3-Dihydroxy-isovalerate → H2O + 3-Methyl-2-oxobutanoate | cytosol | 4.2.1.9 | bin22.fa_assembly.RAST.CDS.1001 and bin22.fa_assembly.RAST.CDS.2174_mRNA and bin22.fa_assembly.RAST.CDS.2175 and bin22.fa_assembly.RAST.CDS.1623_mRNA and bin22.fa_assembly.RAST.CDS.1001_mRNA and bin22.fa_assembly.RAST.CDS.2175_mRNA and bin22.fa_assembly.RAST.CDS.1623 and bin22.fa_assembly.RAST.CDS.2174 | -